# Alanine, aspartate and glutamate metabolism - Prochlorococcus marinus MIT 9515
KEGG pathway pmc00250
Organism: Prochlorococcus marinus MIT 9515 (Prokaryotes > Bacteria > Cyanobacteriota > Prochlorococcus)
Projected from a reference pathway through KEGG orthologs, so not all of it need apply to this organism.
Class: Metabolism > Amino acid metabolism

Reactions:
L-Glutamate => L-Glutamine. ATP + L-Glutamate + Ammonia <=> ADP + Orthophosphate + L-Glutamine (R00253, EC 6.3.1.2). Catalysed by glutamine synthetase: glnA (P9515_10031).
L-Glutamine => Ammonia + L-Glutamate. L-Glutamine + H2O <=> L-Glutamate + Ammonia (R00256, EC 3.5.1.2, 6.3.5.5). Catalysed by carbamoyl-phosphate synthase large subunit: carB (P9515_09001); carbamoyl-phosphate synthase small subunit: carA (P9515_10341); phosphoribosylformylglycinamidine synthase subunit PurQ / glutaminase: P9515_08021.
L-Glutamine => Carbamoyl phosphate. 2 ATP + L-Glutamine + HCO3- + H2O <=> 2 ADP + Orthophosphate + L-Glutamate + Carbamoyl phosphate (R00575, EC 6.3.5.5). Catalysed by carbamoyl-phosphate synthase large subunit: carB; carbamoyl-phosphate synthase small subunit: carA.
L-Glutamine => D-Glucosamine 6-phosphate. L-Glutamine + D-Fructose 6-phosphate <=> L-Glutamate + D-Glucosamine 6-phosphate (R00768, EC 2.6.1.16). Catalysed by glutamine---fructose-6-phosphate transaminase (isomerizing): glmS (P9515_17941).
L-Glutamine => 5-Phosphoribosylamine. 5-Phosphoribosylamine + Diphosphate + L-Glutamate <=> L-Glutamine + 5-Phospho-alpha-D-ribose 1-diphosphate + H2O (R01072, EC 2.4.2.14). Catalysed by amidophosphoribosyltransferase: purF (P9515_00031).
L-Alanine => Pyruvate. L-Alanine + Glyoxylate <=> Pyruvate + Glycine (R00369, EC 2.6.1.44). Catalysed by alanine-glyoxylate transaminase / serine-glyoxylate transaminase / serine-pyruvate transaminase: spt (P9515_10021).
L-Aspartate <=> Oxaloacetate. L-Aspartate + 2-Oxoglutarate <=> Oxaloacetate + L-Glutamate (R00355, EC 2.6.1.1). Catalysed by aspartate aminotransferase: aspC (P9515_07471).
L-Aspartate => Oxaloacetate. L-Aspartate + H2O + Oxygen <=> Oxaloacetate + Ammonia + Hydrogen peroxide (R00357, EC 1.4.3.16). Catalysed by L-aspartate oxidase: nadB (P9515_01121).
L-Asparagine => L-Aspartate. L-Asparagine + H2O <=> L-Aspartate + Ammonia (R00485, EC 3.5.1.1). Catalysed by L-asparaginase: ansA (P9515_08961).
N-Acetyl-L-aspartate => L-Aspartate. N-Acetyl-L-aspartate + H2O <=> Acetate + L-Aspartate (R00488, EC 3.5.1.15). Catalysed by aspartoacylase: aspA (P9515_02521).
L-Aspartate => N6-(1,2-Dicarboxyethyl)-AMP. GTP + IMP + L-Aspartate <=> GDP + Orthophosphate + N6-(1,2-Dicarboxyethyl)-AMP (R01135, EC 6.3.4.4). Catalysed by adenylosuccinate synthase: purA (P9515_05701).
N6-(1,2-Dicarboxyethyl)-AMP => Fumarate. N6-(1,2-Dicarboxyethyl)-AMP <=> Fumarate + AMP (R01083, EC 4.3.2.2). Catalysed by adenylosuccinate lyase: purB (P9515_16451).
L-Aspartate => N-Carbamoyl-L-aspartate. Carbamoyl phosphate + L-Aspartate <=> Orthophosphate + N-Carbamoyl-L-aspartate (R01397, EC 2.1.3.2). Catalysed by aspartate carbamoyltransferase catalytic subunit: pyrB (P9515_02651).
L-Aspartate => N-(L-Arginino)succinate. ATP + L-Citrulline + L-Aspartate <=> AMP + Diphosphate + N-(L-Arginino)succinate (R01954, EC 6.3.4.5). Catalysed by argininosuccinate synthase: argG (P9515_18981).
N-(L-Arginino)succinate => Fumarate. N-(L-Arginino)succinate <=> Fumarate + L-Arginine (R01086, EC 4.3.2.1). Catalysed by argininosuccinate lyase: argH (P9515_00111).
